Pathway: Neomycin, kanamycin and gentamicin biosynthesis - Bacteroides fragilis NCTC 9343
KEGG pathway bfs00524
Organism: Bacteroides fragilis NCTC 9343 (Prokaryotes > Bacteria > Bacteroidota > Bacteroides)
Projected from a reference pathway through KEGG orthologs, so not all of it need apply to this organism.
Class: Metabolism > Biosynthesis of other secondary metabolites

## Reactions
D-Glucose => D-Glucose 6-phosphate. ATP + D-Glucose <=> ADP + D-Glucose 6-phosphate (R00299, EC 2.7.1.1, 2.7.1.2). Catalysed by hexokinase: BF9343_2471; glucokinase: BF9343_0488.
